adenosylcobinamide-GDP biosynthesis from cobyrinate a,c-diamide in an organism or community that the file does not name
Subsystem of CG (cumbof/muODE), a genome-scale metabolic model of an organism or community that the file does not name. It holds 3 reactions and 2 genes.

1. adenosylcobyric acid synthase (glutamine-hydrolysing) (rxn03540_c0), EC 6.3.5.10
   4 H2O + 4 ATP + 4 L-Glutamine + Adenosyl cobyrinate diamide → 4 Phosphate + 4 H+ + 4 ADP + 4 L-Glutamate + Adenosylcobyric acid  (cytosol)
   Genes: CP102272_1_2745

2. adenosylcobyric acid:(R)-1-aminopropan-2-yl phosphate ligase (rxn04384_c0), EC 6.3.1.10
   ATP + Adenosylcobyric acid + (R)-1-Aminopropan-2-yl phosphate → Phosphate + H+ + ADP + Adenosyl cobinamide phosphate  (cytosol)
   Genes: CP102272_1_2743

3. adenosylcobyric acid:(R)-1-aminopropan-2-ol ligase (ADP-forming) (rxn05054_c0), EC 6.3.1.10
   ATP + Adenosylcobyric acid + 1-Aminopropan-2-ol → Phosphate + H+ + ADP + Adenosyl cobinamide  (cytosol)
   Genes: CP102272_1_2743